Pathway: Folate transport and metabolism - Turicibacter sp. KK003
KEGG pathway tuk04981
Organism: Turicibacter sp. KK003 (Prokaryotes > Bacteria > other Bacillota > Turicibacter)
The steps and any description are KEGG's general ones. This genome's genes are matched to them by orthology.
Only part of this genome's gene assignments is listed here.
Class: Organismal Systems > Digestive system

Genes
- glyA (VXM77_12010): glycine hydroxymethyltransferase [K00600; EC 2.1.2.1]
